L-cysteine degradation II in an organism or community that the file does not name
Subsystem of bin_145 (David-Lee86/min-com-choc), a genome-scale metabolic model of an organism or community that the file does not name. It holds 3 reactions and 1 gene.

1. RXN-15129
   L-cysteine => 2-aminoprop-2-enoate + hydrogen sulfide  (cytosol)

2. RXN-15124
   2-aminoprop-2-enoate => 2-iminopropanoate  (cytosol)

3. RXN-15127
   2-iminopropanoate + H2O => pyruvate + ammonium  (cytosol)
   Genes: bin_145_contig16_18577_18963_-